Path2Models BMID000000142578: Phenylalanine, tyrosine and tryptophan biosynthesis
Organism: Desulfovibrio vulgaris (strain RCH1)
28 reactions and 21 genes.
The model assigns no subsystems; reactions are grouped by the KEGG pathway of their KEGG reaction, so a group may be only a fragment of its pathway. Arrows are two-way because the pipeline did not curate directions.

- H2O + D-glyceraldehyde 3-phosphate + L-tryptophan zwitterion <-> L-serine + (1S,2R)-1-C-(indol-3-yl)glycerol 3-phosphate(2-) in the intracellular. L-serine hydro-lyase [adding 1-C-(indol-3-yl)glycerol 3-phosphate; L-tryptophan and glyceraldehyde-3-phosphate-forming] (EC 4.2.1.20), encoded by Deval_0113 or Deval_0431 or Deval_0432.
- indole + D-glyceraldehyde 3-phosphate <-> (1S,2R)-1-C-(indol-3-yl)glycerol 3-phosphate(2-) in the intracellular. (1S,2R)-1-C-(indol-3-yl)glycerol 3-phosphate D-glyceraldehyde-3-phosphate-lyase (EC 4.1.2.8, 4.2.1.20), encoded by Deval_0432.
- H(+) + 1-(2-carboxylatophenylamino)-1-deoxy-D-ribulose 5-phosphate(3-) <-> CO(2) + H2O + (1S,2R)-1-C-(indol-3-yl)glycerol 3-phosphate(2-) in the intracellular. 1-(2-Carboxyphenylamino)-1-deoxy-D-ribulose-5-phosphate carboxy-lyase(cyclizing) (EC 4.1.1.48), encoded by Deval_0429.
- H(+) + prephenate <-> CO(2) + H2O + keto-phenylpyruvate in the intracellular. prephenate hydro-lyase (decarboxylating; phenylpyruvate-forming) (EC 1.3.1.12, 4.2.1.51, 4.2.1.91), encoded by Deval_0423.
- H(+) + L-arogenate(1-) <-> CO(2) + H2O + L-phenylalanine in the intracellular. L-arogenate hydro-lyase (decarboxylating; L-phenylalanine-forming) (EC 4.2.1.51, 4.2.1.91), encoded by Deval_0423.
- prephenate + NAD(+) <-> NADH(2-) + CO(2) + 3-(4-hydroxyphenyl)pyruvate in the intracellular. Prephenate:NAD+ oxidoreductase(decarboxylating) (EC 1.3.1.12, 1.3.1.43, 1.3.1.52), encoded by Deval_0425.
- 2-oxoglutarate + L-tyrosine zwitterion <-> 3-(4-hydroxyphenyl)pyruvate + L-glutamate in the intracellular. L-tyrosine:2-oxoglutarate aminotransferase (EC 2.6.1.1, 2.6.1.5, 2.6.1.57, 2.6.1.9), encoded by Deval_0773 or Deval_2979 or Deval_0949.
- CO(2) + 3-(4-hydroxyphenyl)pyruvate + NADPH <-> NADP(+) + prephenate in the intracellular. Prephenate:NADP+ oxidoreductase(decarboxylating) (EC 1.3.1.13, 1.3.1.43), encoded by Deval_0425.
- H(+) + NADPH + 3-Dehydroshikimate <-> NADP(+) + shikimate in the intracellular. Shikimate:NADP+ 3-oxidoreductase (EC 1.1.1.25, 1.1.1.282), encoded by Deval_0141.
- H(+) + 3-phosphoshikimate + ADP <-> ATP + shikimate in the intracellular. ATP:shikimate 3-phosphotransferase (EC 2.7.1.71), encoded by Deval_0822 or Deval_2326.
- 3-Dehydroshikimate + pyrroloquinoline quinol(3-) <-> pyrroloquinoline quinone + shikimate in the intracellular. Shikimate:pyrroloquinoline-quinone 3-oxidoreductase (EC 1.1.5.8, 1.1.99.25), encoded by Deval_0141.
- H(+) + NADH(2-) + 3-Dehydroshikimate <-> shikimate + NAD(+) in the intracellular. shikimate:NAD+ 3-oxidoreductase (EC 1.1.1.-, 1.1.1.25, 1.1.1.282), encoded by Deval_0141.
- H2O + 2-amino-2,3,7-trideoxy-D-lyxo-hept-6-ulosonate + NAD(+) <-> H(+) + NADH(2-) + NH4(+) + (-)-3-dehydroquinate in the intracellular. R08569 (EC 1.4.1.-, 1.4.1.24), encoded by Deval_0422.
- H2O + 3-Dehydroshikimate <-> (-)-3-dehydroquinate in the intracellular. 3-Dehydroquinate hydro-lyase (EC 4.2.1.10), encoded by Deval_1627.
- H2O + NAD(+) + L-phenylalanine <-> H(+) + NADH(2-) + NH4(+) + keto-phenylpyruvate in the intracellular. L-phenylalanine:NAD+ oxidoreductase (deaminating) (EC 1.4.1.20, 1.4.1.9), encoded by Deval_0773 or Deval_0949 or Deval_2979.
- H(+) + anthranilate + H2O + pyruvate <-> NH4(+) + chorismate(2-) in the intracellular. chorismate pyruvate-lyase (amino-accepting; anthranilate-forming) (EC 4.1.3.27), encoded by Deval_0426 or Deval_0427.
- chorismate(2-) + phosphate <-> 5-O-(1-carboxylatovinyl)-3-phosphonatoshikimate in the intracellular. 5-O-(1-Carboxyvinyl)-3-phosphoshikimate phosphate-lyase (chorismate-forming) (EC 4.2.3.5), encoded by Deval_0824.
- 3-phosphoshikimate + phosphoenolpyruvate <-> 5-O-(1-carboxylatovinyl)-3-phosphonatoshikimate + phosphate in the intracellular. Phosphoenolpyruvate:3-phosphoshikimate 5-O-(1-carboxyvinyl)-transferase (EC 2.5.1.19), encoded by Deval_0424.
- H(+) + anthranilate + pyruvate + L-glutamate <-> chorismate(2-) + L-glutamine zwitterion in the intracellular. Chorismate pyruvate-lyase (amino-accepting) (EC 4.1.3.27), encoded by Deval_0426 or Deval_0427.
- chorismate(2-) <-> prephenate in the intracellular. Chorismate pyruvatemutase (EC 5.4.99.5), encoded by Deval_0423.
- H2O + dioxygen + L-phenylalanine <-> NH4(+) + keto-phenylpyruvate + hydrogen peroxide in the intracellular. L-Phenylalanine:oxygen oxidoreductase (deaminating) (EC 1.4.3.2), encoded by Deval_0773 or Deval_0949 or Deval_2979.
- H(+) + H2O + dioxygen + L-tyrosine zwitterion <-> H(+) + NH4(+) + 3-(4-hydroxyphenyl)pyruvate + hydrogen peroxide in the intracellular. L-Tyrosine:oxygen oxidoreductase (deaminating) (EC 1.4.3.2), encoded by Deval_0773 or Deval_0949 or Deval_2979.
- pyruvate + L-tyrosine zwitterion <-> 3-(4-hydroxyphenyl)pyruvate + L-alanine zwitterion in the intracellular. L-tyrosine:pyruvate aminotransferase (EC 2.6.1.58), encoded by Deval_0773 or Deval_0949 or Deval_2979.
- pyruvate + L-phenylalanine <-> keto-phenylpyruvate + L-alanine zwitterion in the intracellular. L-phenylalanine:pyruvate aminotransferase (EC 2.6.1.58), encoded by Deval_0773 or Deval_0949 or Deval_2979.
- 2-oxoglutarate + L-phenylalanine <-> keto-phenylpyruvate + L-glutamate in the intracellular. L-Phenylalanine:2-oxoglutarate aminotransferase (EC 2.6.1.1, 2.6.1.24, 2.6.1.42, 2.6.1.5, 2.6.1.57, 2.6.1.58, 2.6.1.60, 2.6.1.7, 2.6.1.9), encoded by Deval_0949 or Deval_0773 or Deval_2979.
- H2O + L-tryptophan zwitterion <-> indole + L-serine in the intracellular. L-serine hydro-lyase (adding indole; L-tryptophan-forming) (EC 4.2.1.122, 4.2.1.20), encoded by Deval_0113 or Deval_0431 or Deval_0432.
- anthranilate + 5-phosphoribosyl diphosphate <-> diphosphate(3-) + N-(5-phosphonato-beta-D-ribosyl)anthranilate in the intracellular. N-(5-Phospho-D-ribosyl)anthranilate:pyrophosphate phosphoribosyl-transferase (EC 2.4.2.18), encoded by Deval_0428.
- N-(5-phosphonato-beta-D-ribosyl)anthranilate <-> 1-(2-carboxylatophenylamino)-1-deoxy-D-ribulose 5-phosphate(3-) in the intracellular. N-(5-Phospho-beta-D-ribosyl)anthranilate ketol-isomerase (EC 5.3.1.24), encoded by Deval_0430 or Deval_2297.

Genes: Deval_0113, Deval_0431, Deval_0432, Deval_0773, Deval_2979, Deval_0949, Deval_0824, Deval_0429, Deval_0430, Deval_2297, Deval_0428, Deval_0426, Deval_0427, Deval_0423, Deval_0425, Deval_0424, Deval_0822, Deval_2326, Deval_0141, Deval_1627, Deval_0422